Glycine, serine and threonine metabolism in Thermobispora bispora DSM 43833
Subsystem of KBase model GCF_000092645.1, a genome-scale metabolic model of Thermobispora bispora DSM 43833. It holds 21 reactions and 29 genes.
The model file names no subsystems; reactions are grouped by the subsystem or pathway that their identifiers have in BiGG, VMH, KEGG or MetaCyc, so a group may be only a fragment of its pathway.

1. ATP:L-aspartate 4-phosphotransferase (rxn00337_c0), EC 2.7.2.4
   ATP + L-Aspartate <=> ADP + 4-Phospho-L-aspartate  (cytosol)
   Genes: TBIS_RS17590

2. L-Aspartate-4-semialdehyde:NADP+ oxidoreductase (phosphorylating) (rxn01643_c0), EC 1.2.1.11
   NADPH + H+ + 4-Phospho-L-aspartate => NADP + Phosphate + L-Aspartate4-semialdehyde  (cytosol)
   Genes: TBIS_RS17585

3. L-Homoserine:NAD+ oxidoreductase (rxn01301_c0), EC 1.1.1.3
   NAD + L-Homoserine <=> NADH + H+ + L-Aspartate4-semialdehyde  (cytosol)
   Genes: TBIS_RS04380

4. L-Homoserine:NADP+ oxidoreductase (rxn01302_c0), EC 1.1.1.3
   NADP + L-Homoserine <=> NADPH + H+ + L-Aspartate4-semialdehyde  (cytosol)
   Genes: TBIS_RS04380

5. ATP:(R)-glycerate 3-phosphotransferase (rxn01102_c0), EC 2.7.1.31
   ATP + Glycerate <=> ADP + H+ + 3-Phosphoglycerate  (cytosol)
   Genes: TBIS_RS13915 and TBIS_RS12845

6. 3-Phospho-D-glycerate:NAD+ 2-oxidoreductase (rxn01101_c0), EC 1.1.1.95
   NAD + 3-Phosphoglycerate <=> NADH + H+ + 3-Phosphonooxypyruvate  (cytosol)
   Genes: TBIS_RS13940 and TBIS_RS07880 and TBIS_RS13985 and TBIS_RS12060

7. 3-Phosphoserine:2-oxoglutarate aminotransferase (rxn02914_c0), EC 2.6.1.52
   2-Oxoglutarate + phosphoserine <=> L-Glutamate + 3-Phosphonooxypyruvate  (cytosol)
   Genes: TBIS_RS02595

8. ATP:L-homoserine O-phosphotransferase (rxn01300_c0), EC 2.7.1.39
   ATP + L-Homoserine <=> ADP + H+ + O-Phospho-L-homoserine  (cytosol)
   Genes: TBIS_RS04410

9. O-phospho-L-homoserine phosphate-lyase (adding water;L-threonine-forming) (rxn01069_c0), EC 4.2.3.1, 4.2.99.2
   H2O + O-Phospho-L-homoserine => Phosphate + L-Threonine  (cytosol)
   Genes: TBIS_RS16410 and TBIS_RS04405

10. L-threonine ammonia-lyase (2-oxobutanoate-forming) (rxn00737_c0), EC 4.3.1.19
   L-Threonine => NH3 + 2-Oxobutyrate  (cytosol)
   Genes: TBIS_RS15450

11. L-threonine acetaldehyde-lyase (glycine-forming) (rxn00541_c0), EC 4.1.2.5
   L-Threonine <=> Glycine + Acetaldehyde  (cytosol)
   Genes: TBIS_RS06190

12. 5,10-Methylenetetrahydrofolate:glycine hydroxymethyltransferase (rxn00692_c0), EC 2.1.2.1
   H2O + Glycine + 5-10-Methylenetetrahydrofolate <=> L-Serine + Tetrahydrofolate  (cytosol)
   Genes: TBIS_RS11110

13. L-serine ammonia-lyase (rxn00165_c0), EC 4.2.1.13, 4.3.1.17, 4.3.1.19
   L-Serine => NH3 + Pyruvate  (cytosol)
   Genes: TBIS_RS12905

14. L-serine hydro-lyase [adding 1-C-(indol-3-yl)glycerol 3-phosphate; L-tryptophan and glyceraldehyde-3-phosphate-forming] (rxn01964_c0), EC 4.2.1.20
   L-Serine + Indoleglycerol phosphate => H2O + L-Tryptophan + Glyceraldehyde3-phosphate  (cytosol)
   Genes: TBIS_RS07250 and TBIS_RS07255

15. S-aminomethyldihydrolipoylprotein:(6S)-tetrahydrofolate aminomethyltransferase (ammonia-forming) (rxn06600_c0), EC 2.1.2.10
   Tetrahydrofolate + S-Aminomethyldihydrolipoylprotein => NH3 + 5-10-Methylenetetrahydrofolate + Dihydrolipolprotein  (cytosol)
   Genes: TBIS_RS04795 and TBIS_RS04790

16. dihydrolipoylprotein:NAD+ oxidoreductase (rxn06493_c0), EC 1.8.1.4
   NAD + Dihydrolipolprotein <=> NADH + H+ + Lipoylprotein  (cytosol)
   Genes: TBIS_RS03450 or (TBIS_RS08445 and TBIS_RS04790) or TBIS_RS04790

17. glycine:lipoylprotein oxidoreductase (decarboxylating and acceptor-aminomethylating) (rxn06377_c0), EC 1.4.4.2
   Glycine + H+ + Lipoylprotein => CO2 + S-Aminomethyldihydrolipoylprotein  (cytosol)
   Genes: TBIS_RS08445

18. glycine:oxygen oxidoreductase (deaminating) (rxn00269_c0), EC 1.4.3.19, 1.4.3.2, 1.4.3.3
   H2O + O2 + Glycine => NH3 + H2O2 + Glyoxalate  (cytosol)
   Genes: TBIS_RS06710

19. O-phospho-L-serine phosphohydrolase (rxn00420_c0), EC 3.1.3.3
   H2O + phosphoserine => Phosphate + L-Serine  (cytosol)
   Genes: TBIS_RS02385 or (TBIS_RS01135 and TBIS_RS01290)

20. L-cystathionine cysteine-lyase (deaminating; 2-oxobutanoate-forming) (rxn00742_c0), EC 4.4.1.1
   H2O + Cystathionine => NH3 + L-Cysteine + 2-Oxobutyrate  (cytosol)
   Genes: TBIS_RS15475

21. choline dehydrogenase (rxn10770_c0), EC 1.1.1.1
   NAD + Choline <=> NADH + H+ + Betaine aldehyde  (cytosol)
   Genes: TBIS_RS03230

Genes: TBIS_RS12905, TBIS_RS03450, TBIS_RS08445, TBIS_RS04790, TBIS_RS17590, TBIS_RS13915, TBIS_RS12845, TBIS_RS11110, TBIS_RS06710, TBIS_RS04380, TBIS_RS17585, TBIS_RS15450, TBIS_RS04410, TBIS_RS02385, TBIS_RS01135, TBIS_RS01290, TBIS_RS16410, TBIS_RS04405, TBIS_RS13940, TBIS_RS07880, TBIS_RS13985, TBIS_RS12060, TBIS_RS04795, TBIS_RS15475, TBIS_RS06190, TBIS_RS03230, TBIS_RS07250, TBIS_RS07255, TBIS_RS02595